A KEGG organism pathway
Organism: Burkholderia pseudomallei MSHR346 (Prokaryotes > Bacteria > Betaproteobacteria > Burkholderia)
Genes are placed on KEGG's reference pathway by orthology. The organism may not use every step.

Reactions:
  epsilon-Caprolactone => 6-Hydroxyhexanoic acid. epsilon-Caprolactone + H2O <=> 6-Hydroxyhexanoic acid (R03751, EC 3.1.1.17). Catalysed by gluconolactonase: GBP346_B2717.
  5-Carboxy-2-pentenoyl-CoA => (3S)-3-Hydroxyadipyl-CoA. 5-Carboxy-2-pentenoyl-CoA + H2O <=> (3S)-3-Hydroxyadipyl-CoA (R06942, EC 4.2.1.17). Catalysed by enoyl-CoA hydratase: GBP346_A3718; 3-hydroxyacyl-CoA dehydrogenase / enoyl-CoA hydratase / 3-hydroxybutyryl-CoA epimerase: GBP346_A4262.
  (3S)-3-Hydroxyadipyl-CoA => 3-Oxoadipyl-CoA. (3S)-3-Hydroxyadipyl-CoA + NAD+ <=> 3-Oxoadipyl-CoA + NADH + H+ (R06941, EC 1.1.1.35). Catalysed by 3-hydroxyacyl-CoA dehydrogenase / enoyl-CoA hydratase / 3-hydroxybutyryl-CoA epimerase: GBP346_A4262.
  Cyclohexyl isocyanide => N-Cyclohexylformamide. N-Cyclohexylformamide <=> Cyclohexyl isocyanide + H2O (R05771, EC 4.2.1.103). Catalysed by cyclohexyl-isocyanide hydratase: GBP346_B1965.
  Cyclohexane => Cyclohexanol. Cyclohexane + Oxygen + NADH + H+ <=> Cyclohexanol + NAD+ + H2O (R06945, EC 1.14.15.3). Catalysed by alkane 1-monooxygenase: GBP346_A2857.

The pathway described above: Caprolactam degradation - Burkholderia pseudomallei MSHR346
KEGG pathway bpr00930
Class: Metabolism > Xenobiotics biodegradation and metabolism
